One subsystem of 1382923.3 (emmamglass/PATHGENN), a genome-scale metabolic model of Helicobacter pylori oki154: 6 reactions and 13 genes.
The model file names no subsystems; reactions are grouped by the subsystem or pathway that their identifiers have in BiGG, VMH, KEGG or MetaCyc, so a group may be only a fragment of its pathway.
The model names genes by KEGG entries, such as hpye:HPOKI154_04210. These are probably homologs, not this organism's own genes.

- Selenite + 3 NADPH + 4 H+ <=> Selenide + 3 H2O + 3 NADP in the cytosol. Hydrogen selenide:NADP+ oxidoreductase (EC 1.8.1.-, 1.8.1.9), encoded by hpye:HPOKI154_04210 or tsh:Tsac_0928 or hpye:HPOKI154_05805 or mhad:B586_16720.
- Methylselenic acid + 2 NADPH + 3 H+ <=> Methaneselenol + 2 H2O + 2 NADP in the cytosol. methaneselenol:NADP+ oxidoreductase (EC 1.8.1.9), encoded by hpye:HPOKI154_04210 or tsh:Tsac_0928 or hpye:HPOKI154_05805 or mhad:B586_16720.
- Selenate + ATP <=> Adenylylselenate + PPi in the cytosol. ATP:selenate adenylyltransferase (EC 2.7.7.4), encoded by ccoi:YSU_00810 or ahu:A6A40_03165 or fla:SY85_11130 or bra:BRADO1063 or brk:CWS35_01960 or pmob:HG718_01310.
- Selenophosphate + L-Seryl-tRNA(Sec) <=> L-Selenocysteinyl-tRNA(Sec) + Phosphate + 2 H+ in the cytosol. Selenocysteine synthase (EC 2.9.1.1), encoded by hpye:HPOKI154_07580.
- Selenocystathionine + H2O <=> NH3 + Pyruvate + Selenohomocysteine in the cytosol. Selenocystathionine L-homocysteine-lyase (deaminating) (EC 4.4.1.8), encoded by hpyl:HPOK310_0118.
- 5-Methyltetrahydropteroyltri-L-glutamate + Selenohomocysteine <=> Tetrahydropteroyltri-L-glutamate + Selenomethionine in the cytosol. 5-methyltetrahydropteroyltri-L-glutamate:L-selenohomocysteine Se-methyltransferase (EC 2.1.1.13, 2.1.1.14), encoded by daa:AKL17_2636.

Genes: hpye:HPOKI154_04210, tsh:Tsac_0928, hpye:HPOKI154_05805, mhad:B586_16720, ccoi:YSU_00810, ahu:A6A40_03165, fla:SY85_11130, bra:BRADO1063, brk:CWS35_01960, pmob:HG718_01310, daa:AKL17_2636, hpye:HPOKI154_07580, hpyl:HPOK310_0118

Subsystem: Selenocompound metabolism